One subsystem of 1496.2545.PATRIC.KEGGprot.bhi (csbl/cdifficile_diet_interactions), a genome-scale metabolic model of an organism or community that the file does not name: 15 reactions and 21 genes.
The model file names no subsystems; reactions are grouped by the subsystem or pathway that their identifiers have in BiGG, VMH, KEGG or MetaCyc, so a group may be only a fragment of its pathway.
Gene identifiers with a prefix, such as cdf:CD630_15480, appear to be sequence matches in KEGG and can belong to other species.

reaction | equation | compartment | EC | gene rule | PMID
Phosphoribosyladenosine Triphosphate:Pyrophosphate Phosphoribosyltransferase | ATP + PRPP => PPi + H+ + Phosphoribosyl-ATP | cytosol | 2.4.2.17 | cdf:CD630_15480 or cdc:CD196_1419 | -
Phosphoribosyl-Atp Pyrophosphatase | Phosphoribosyl-ATP + H2O => Phosphoribosyl-AMP + PPi + 2 H+ | cytosol | 3.6.1.31 | cdc:CD196_1426 | -
1-(5-phospho-D-ribosyl)-AMP 1,6-hydrolase | H2O + Phosphoribosyl-AMP <=> phosphoribosylformiminoaicar-phosphate | cytosol | 3.5.4.19 | cdc:CD196_1426 | -
1-(5-Phosphoribosyl)-5-[(5-Phosphoribosylamino)Methylideneamino]Imidazole-4-Carboxamide Ketol-Isomerase | phosphoribosylformiminoaicar-phosphate <=> phosphoribulosylformimino-AICAR-phosphate | cytosol | 5.3.1.16 | cdc:CD196_1424 | -
GLUTAMIDOTRANS-RXN | L-Glutamine + phosphoribulosylformimino-AICAR-phosphate => L-Glutamate + H+ + D-erythro-imidazol-glycerol-phosphate + AICAR | cytosol | 2.4.2.-, 4.1.3.-, 4.3.2.10 | cdc:CD196_1423 or cdc:CD196_1425 | -
5-Formiminotetrahydrofolate:L-glutamate N-formiminotransferase | 5-Formiminotetrahydrofolate + L-Glutamate <=> N-Formimino-L-glutamate + Tetrahydrofolate | cytosol | 2.1.2.5 | bbau:AEM51_01765 | -
5-Amino-2-oxopentanoate:2-oxoglutarate aminotransferase | imidazole acetol-phosphate + L-Glutamate <=> L-histidinol-phosphate + 2-Oxoglutarate | cytosol | 2.6.1.9 | cdc:CD196_2064 or cdf:CD630_15490 or tep:TepRe1_2041 | -
HISTIDPHOS-RXN | H2O + L-histidinol-phosphate => L-Histidinol + Phosphate | cytosol | 3.1.3.15 | cdc:CD196_0950 or meku:HUW50_06775 or cdc:CD196_0683 or ert:EUR_24750 or cdc:CD196_2054 or pste:PSTEL_21570 | -
Histidinol dehydrogenase | NAD + L-Histidinol <=> NADH + H+ + L-Histidinal | cytosol | 1.1.1.23 | cdf:CD630_15820 | -
Histidinal dehydrogenase | L-Histidinal + H2O + NAD <=> L-Histidine + NADH + 2 H+ | cytosol | 1.1.1.23 | cdf:CD630_15820 | -
L-Histidine Ammonia-Lyase (Urocanate-Forming) | L-Histidine => Urocanate + NH3 | cytosol | 4.3.1.3 | - | -
4,5-Dihydro-4-oxo-5-imidazolepropanoate hydro-lyase | 4-Imidazolone-5-propanoate <=> H2O + Urocanate | cytosol | 4.2.1.49 | - | -
D-erythro-1-(Imidazol-4-yl)glycerol 3-phosphate hydro-lyase | D-erythro-imidazol-glycerol-phosphate => H2O + imidazole acetol-phosphate | cytosol | 4.2.1.19 | cdc:CD196_1422 | -
4-imidazolone-5-propanoate amidohydrolase | 4-Imidazolone-5-propanoate + H2O => N-Formimino-L-glutamate | cytosol | 3.5.2.7 | abi:Aboo_1291 or tpk:JO40_03860 | -
Imidazole acetaldehyde:NAD+ oxidoreductase | Imidazole acetaldehyde + H2O + NAD <=> 4-Imidazoleacetate + NADH + 2 H+ | cytosol | 1.2.1.3 | cdc:CD196_2070 | -

Genes: bbau:AEM51_01765, cdc:CD196_1426, cdc:CD196_2064, cdf:CD630_15490, tep:TepRe1_2041, cdc:CD196_0950, meku:HUW50_06775, cdc:CD196_0683, ert:EUR_24750, cdc:CD196_2054, pste:PSTEL_21570, cdc:CD196_1422, cdc:CD196_1424, cdf:CD630_15480, cdc:CD196_1419, abi:Aboo_1291, tpk:JO40_03860, cdc:CD196_1423, cdc:CD196_1425, cdc:CD196_2070, cdf:CD630_15820

Subsystem: Histidine metabolism